# Cardiolipin Biosynthesis CL(18:2(9Z,12Z)/18:2(9Z,12Z)/22:5(4Z,7Z,10Z,13Z,16Z)/14:0) (SMP0657656)

Organism: Rattus norvegicus
Category: Metabolite Pathway / Metabolic
Propagated by homology from SMP0217

## Description
Cardiolipin (CL) is an important component of the inner mitochondrial membrane where it constitutes about 20% of the total lipid composition. It is essential for the optimal function of numerous enzymes that are involved in mitochondrial energy metabolism (Wikipedia). Cardiolipin biosynthesis occurs mainly in the mitochondria, but there also exists an alternative synthesis route for CDP-diacylglycerol that takes place in the endoplasmic reticulum. This second route may supplement this pathway. All membrane-localized enzymes are coloured dark green in the image. First, dihydroxyacetone phosphate (or glycerone phosphate) from glycolysis is used by the cytosolic enzyme glycerol-3-phosphate dehydrogenase [NAD(+)] to synthesize sn-glycerol 3-phosphate. Second, the mitochondrial outer membrane enzyme glycerol-3-phosphate acyltransferase esterifies an acyl-group to the sn-1 position of sn-glycerol 3-phosphate to form 1-acyl-sn-glycerol 3-phosphate (lysophosphatidic acid or LPA). Third, the enzyme 1-acyl-sn-glycerol-3-phosphate acyltransferase converts LPA into phosphatidic acid (PA or 1,2-diacyl-sn-glycerol 3-phosphate) by esterifying an acyl-group to the sn-2 position of the glycerol backbone. PA is then transferred to the inner mitochondrial membrane to continue cardiolipin synthesis. Fourth, magnesium-dependent phosphatidate cytidylyltransferase catalyzes the conversion of PA into CDP-diacylglycerol. Fifth, CDP-diacylglycerol--glycerol-3-phosphate 3-phosphatidyltransferase synthesizes phosphatidylglycerophosphate (PGP). Sixth, phosphatidylglycerophosphatase and protein-tyrosine phosphatase dephosphorylates PGP to form phosphatidylglycerol (PG). Last, cardiolipin synthase catalyzes the synthesis of cardiolipin by transferring a phosphatidyl group from a second CDP-diacylglycerol to PG. It requires a divalent metal cation cofactor.

## References
PMID 15057822, PMID 22673903, PMID 15489334, PMID 15632090